Fructose and mannose metabolism in Homo sapiens
Subsystem of blankName (saracardoso/Metabolic_Models), a genome-scale metabolic model of Homo sapiens. It holds 17 reactions and 27 genes.

1. MAR00454, EC 2.7.1.28
   ATP + glyceraldehyde => ADP + GAP + H+  (cytosol)
   Evidence: PMID 12125098 Closed in the default model.

2. MAR04315, EC 1.1.1.14
   D-glucitol + NAD+ <=> fructose + H+ + NADH  (cytosol)
   Genes: SORD

3. MAR04319, EC 2.7.1.1
   ATP + fructose => ADP + fructose-6-phosphate + H+  (cytosol)
   Genes: HKDC1 or HK1 or HK2 or HK3
   Evidence: PMID 16906315, 7061426, 7150652, 8717435 Closed in the default model.

4. MAR04297, EC 2.7.1.105
   ATP + fructose-6-phosphate => ADP + fructose-2,6-bisphosphate + H+  (cytosol)
   Genes: PFKFB4 or PFKFB2 or PFKFB1 or PFKFB3
   Evidence: PMID 7506254, 7688733 Closed in the default model.

5. MAR04706, EC 3.1.3.46, 3.1.3.11
   fructose-2,6-bisphosphate + H2O => fructose-6-phosphate + Pi  (cytosol)
   Genes: TIGAR or DLX4 or PFKFB4 or PFKFB2 or PFKFB1 or PFKFB3
   Evidence: PMID 11245921, 12379646, 15170386, 15581487, 16316985, 2837207 Closed in the default model.

6. MAR04383, EC 5.3.1.8
   fructose-6-phosphate <=> mannose-6-phosphate  (cytosol)
   Genes: MPI
   Evidence: PMID 10571009, 12231825, 15033941, 2085314, 7702210, 8381960

7. MAR04385, EC 5.4.2.8
   mannose-6-phosphate => mannose-1-phosphate  (cytosol)
   Genes: POLR3H or PMM1 or PMM2
   Evidence: PMID 10593562, 12889654, 15361947

8. MAR04386, EC 2.7.7.22, 2.7.7.13
   GDP + H+ + mannose-1-phosphate => GDP-mannose + Pi  (cytosol)
   Genes: GMPPA or RNF123 or GMPPB or AMIGO3
   Evidence: PMID 13876695

9. MAR04399, EC 4.2.1.47
   GDP-mannose => GDP-4-dehydro-6-deoxy-D-mannose + H2O  (cytosol)
   Genes: GMDS
   Evidence: PMID 9893952

10. MAR04400, EC 1.1.1.271
   GDP-4-dehydro-6-deoxy-D-mannose + H+ + NADH => GDP-L-fucose + NAD+  (cytosol)
   Genes: GFUS
   Evidence: PMID 10410995, 2428310, 9603974 Closed in the default model.

11. MAR04401, EC 2.7.7.30
   GDP-L-fucose + PPi <=> GTP + H+ + L-fucose-1-phosphate  (cytosol)
   Genes: TNNI3K or FPGT or FPGT-TNNI3K
   Evidence: PMID 5646162, 6251080

12. MAR04402, EC 2.7.1.52
   6-deoxy-L-galactose + ATP <=> ADP + H+ + L-fucose-1-phosphate  (cytosol)
   Genes: FCSK
   Evidence: PMID 12056818, 12413479

13. MAR08768, EC 1.1.1.271
   GDP-4-dehydro-6-deoxy-D-mannose + H+ + NADPH => GDP-L-fucose + NADP+  (cytosol)
   Genes: GFUS

14. MAR04387, EC 2.7.7.13
   GTP + H+ + mannose-1-phosphate => GDP-mannose + PPi  (cytosol)
   Genes: GMPPA or GMPPB or AMIGO3
   Evidence: PMID 10025667, 8549746, 9451026 Closed in the default model.

15. MAR04316, EC 1.1.1.21
   D-glucitol + NADP+ => glucose + H+ + NADPH  (cytosol)
   Genes: AKR1B1 or AKR1B10 Closed in the default model.

16. MAR04490, EC 2.7.1.1
   ATP + mannose => ADP + H+ + mannose-6-phosphate  (cytosol)
   Genes: HKDC1 or HK1 or HK2 or HK3
   Evidence: PMID 16906315, 7061426, 7150652, 8717435 Closed in the default model.

17. Aldehyde Reductase, EC 1.1.1.21
   D-glucitol + NAD+ => glucose + H+ + NADH  (cytosol)
   Evidence: PMID 9537432 Closed in the default model.